Pathway: Biosynthesis of nucleotide sugars - Streptomyces fildesensis DSM 41987
KEGG pathway sfil01250
Organism: Streptomyces fildesensis DSM 41987 (Prokaryotes > Bacteria > Actinomycetota > Kitasatosporales)
The steps and any description are KEGG's general ones. This genome's genes are matched to them by orthology.
Only part of this genome's gene assignments is listed here.
Class: Pathway map

[UDP-GlcNAc biosynthesis, prokaryotes, Fru-6P => UDP-GlcNAc (module M00909, complete in this genome)]
(1) D-Fructose 6-phosphate => D-Glucosamine 6-phosphate. Reaction R00768.
(2) D-Glucosamine 6-phosphate => alpha-D-Glucosamine 1-phosphate. Reaction R02060.
(3) alpha-D-Glucosamine 1-phosphate => N-Acetyl-alpha-D-glucosamine 1-phosphate. Acetyl-CoA + alpha-D-Glucosamine 1-phosphate <=> CoA + N-Acetyl-alpha-D-glucosamine 1-phosphate (R05332, EC 2.3.1.157). Catalysed by bifunctional UDP-N-acetylglucosamine pyrophosphorylase / glucosamine-1-phosphate N-acetyltransferase: glmU (ACQFX6_16670).
(4) N-Acetyl-alpha-D-glucosamine 1-phosphate => UDP-N-acetyl-alpha-D-glucosamine. UTP + N-Acetyl-alpha-D-glucosamine 1-phosphate <=> Diphosphate + UDP-N-acetyl-alpha-D-glucosamine (R00416, EC 2.7.7.23). Catalysed by bifunctional UDP-N-acetylglucosamine pyrophosphorylase / glucosamine-1-phosphate N-acetyltransferase: glmU.

[UDP-Glc biosynthesis, Glc => UDP-Glc (module M00549, partly present)]
(1) alpha-D-Glucose => alpha-D-Glucose 6-phosphate. Polyphosphate + alpha-D-Glucose <=> Polyphosphate + alpha-D-Glucose 6-phosphate (R02189, EC 2.7.1.63). Catalysed by polyphosphate glucokinase: ppgK (ACQFX6_25130).
(2) alpha-D-Glucose 6-phosphate => D-Glucose 1-phosphate. D-Glucose 1-phosphate <=> alpha-D-Glucose 6-phosphate (R00959, EC 5.4.2.2). Catalysed by phosphoglucomutase: pgm (ACQFX6_04915).
(3) D-Glucose 1-phosphate => UDP-glucose. Reaction R00289.

[Modules complete in this genome]
* UDP-GlcNAc biosynthesis, prokaryotes, Fru-6P => UDP-GlcNAc (M00909)
* UDP-MurNAc biosynthesis, Fru-6P => UDP-MurNAc (M00995)
